modelSCE_EST (edkerk/pcSecYeastSpecies): Transport (part 5 of 50)
Organism: Saccharomyces cerevisiae S288C
9745 reactions and 290 genes.
The model file names no subsystems; reactions are grouped by the subsystem or pathway that their identifiers have in BiGG, VMH, KEGG or MetaCyc, so a group may be only a fragment of its pathway.

reaction | equation | compartment | EC | gene rule | PMID
r_3410: inositolphosphotransferase (PI (1-18:0, 2-18:1) MIPC-C (C26)) | mannosylinositol phosphorylceramide C (C26) [Golgi] + 1-phosphatidyl-1D-myo-inositol (1-18:0, 2-18:1) [Golgi membrane] => inositol phosphomannosylinositol phosphoceramide C (C26) [Golgi] + diglyceride (1-18:0, 2-18:1) [Golgi membrane] | several | - | IPT1 | -
r_3418: inositolphosphotransferase (PI (1-18:0, 2-18:1) MIPC-D (C24)) | mannosylinositol phosphorylceramide D (C24) [Golgi] + 1-phosphatidyl-1D-myo-inositol (1-18:0, 2-18:1) [Golgi membrane] => inositol phosphomannosylinositol phosphoceramide D (C24) [Golgi] + diglyceride (1-18:0, 2-18:1) [Golgi membrane] | several | - | IPT1 | -
r_3426: inositolphosphotransferase (PI (1-18:0, 2-18:1) MIPC-D (C26)) | mannosylinositol phosphorylceramide D (C26) [Golgi] + 1-phosphatidyl-1D-myo-inositol (1-18:0, 2-18:1) [Golgi membrane] => inositol phosphomannosylinositol phosphoceramide D (C26) [Golgi] + diglyceride (1-18:0, 2-18:1) [Golgi membrane] | several | - | IPT1 | -
r_3434: IPC synthase (PI (1-18:0, 2-18:1) ceramide-1 (C24)) | ceramide-1 (C24) [Golgi] + 1-phosphatidyl-1D-myo-inositol (1-18:0, 2-18:1) [Golgi membrane] => inositol-P-ceramide A (C24) [Golgi] + diglyceride (1-18:0, 2-18:1) [Golgi membrane] | several | - | KEI1 and AUR1 | -
r_3442: IPC synthase (PI (1-18:0, 2-18:1) ceramide-1 (C26)) | ceramide-1 (C26) [Golgi] + 1-phosphatidyl-1D-myo-inositol (1-18:0, 2-18:1) [Golgi membrane] => inositol-P-ceramide A (C26) [Golgi] + diglyceride (1-18:0, 2-18:1) [Golgi membrane] | several | - | KEI1 and AUR1 | -
r_3466: IPC synthase (PI (1-18:0, 2-18:1) ceramide-2 (C24)) | ceramide-2 (C24) [Golgi] + 1-phosphatidyl-1D-myo-inositol (1-18:0, 2-18:1) [Golgi membrane] => inositol-P-ceramide B (C24) [Golgi] + diglyceride (1-18:0, 2-18:1) [Golgi membrane] | several | - | KEI1 and AUR1 | -
r_3474: IPC synthase (PI (1-18:0, 2-18:1) ceramide-2 (C26)) | ceramide-2 (C26) [Golgi] + 1-phosphatidyl-1D-myo-inositol (1-18:0, 2-18:1) [Golgi membrane] => inositol-P-ceramide B (C26) [Golgi] + diglyceride (1-18:0, 2-18:1) [Golgi membrane] | several | - | KEI1 and AUR1 | -
r_3498: IPC synthase (PI (1-18:0, 2-18:1) ceramide-4 (C24)) | ceramide-4 (C24) [Golgi] + 1-phosphatidyl-1D-myo-inositol (1-18:0, 2-18:1) [Golgi membrane] => inositol-P-ceramide D (C24) [Golgi] + diglyceride (1-18:0, 2-18:1) [Golgi membrane] | several | - | KEI1 and AUR1 | -
r_3506: IPC synthase (PI (1-18:0, 2-18:1) ceramide-4 (C26)) | ceramide-4 (C26) [Golgi] + 1-phosphatidyl-1D-myo-inositol (1-18:0, 2-18:1) [Golgi membrane] => inositol-P-ceramide D (C26) [Golgi] + diglyceride (1-18:0, 2-18:1) [Golgi membrane] | several | - | KEI1 and AUR1 | -
r_3843: 1-phosphatidyl-1D-myo-inositol (1-18:0, 2-18:1) transport, ER membrane-vacuolar membrane | 1-phosphatidyl-1D-myo-inositol (1-18:0, 2-18:1) [endoplasmic reticulum membrane] <=> 1-phosphatidyl-1D-myo-inositol (1-18:0, 2-18:1) [vacuolar membrane] | several | - | - | -
r_3875: 1-phosphatidyl-1D-myo-inositol (1-18:0, 2-18:1) transport, ER membrane-cell envelope | 1-phosphatidyl-1D-myo-inositol (1-18:0, 2-18:1) [endoplasmic reticulum membrane] <=> 1-phosphatidyl-1D-myo-inositol (1-18:0, 2-18:1) [cell envelope] | several | - | - | -
r_3935: 1-phosphatidyl-1D-myo-inositol (1-18:0, 2-18:1) transport, ER membrane-nucleus | 1-phosphatidyl-1D-myo-inositol (1-18:0, 2-18:1) [endoplasmic reticulum membrane] <=> 1-phosphatidyl-1D-myo-inositol (1-18:0, 2-18:1) [nucleus] | several | - | - | -
r_3569: 1-phosphatidyl-1D-myo-inositol (1-18:1, 2-18:1) transport, cytoplasm-ER membrane | 1-phosphatidyl-1D-myo-inositol (1-18:1, 2-18:1) [cytoplasm] <=> 1-phosphatidyl-1D-myo-inositol (1-18:1, 2-18:1) [endoplasmic reticulum membrane] | several | - | - | -
r_3812: 1-phosphatidyl-1D-myo-inositol (1-18:1, 2-18:1) transport, ER membrane-Golgi membrane | 1-phosphatidyl-1D-myo-inositol (1-18:1, 2-18:1) [endoplasmic reticulum membrane] <=> 1-phosphatidyl-1D-myo-inositol (1-18:1, 2-18:1) [Golgi membrane] | several | - | - | -
r_3355: inositolphosphotransferase (PI (1-18:1, 2-18:1) MIPC-A (C24)) | mannosylinositol phosphorylceramide A (C24) [Golgi] + 1-phosphatidyl-1D-myo-inositol (1-18:1, 2-18:1) [Golgi membrane] => inositol phosphomannosylinositol phosphoceramide A (C24) [Golgi] + diglyceride (1-18:1, 2-18:1) [Golgi membrane] | several | - | IPT1 | -
r_3363: inositolphosphotransferase (PI (1-18:1, 2-18:1) MIPC-A (C26)) | mannosylinositol phosphorylceramide A (C26) [Golgi] + 1-phosphatidyl-1D-myo-inositol (1-18:1, 2-18:1) [Golgi membrane] => inositol phosphomannosylinositol phosphoceramide A (C26) [Golgi] + diglyceride (1-18:1, 2-18:1) [Golgi membrane] | several | - | IPT1 | -
r_3371: inositolphosphotransferase (PI (1-18:1, 2-18:1) MIPC-B' (C24)) | mannosylinositol phosphorylceramide B' (C24) [Golgi] + 1-phosphatidyl-1D-myo-inositol (1-18:1, 2-18:1) [Golgi membrane] => inositol phosphomannosylinositol phosphoceramide B' (C24) [Golgi] + diglyceride (1-18:1, 2-18:1) [Golgi membrane] | several | - | IPT1 | -
r_3379: inositolphosphotransferase (PI (1-18:1, 2-18:1) MIPC-B' (C26)) | mannosylinositol phosphorylceramide B' (C26) [Golgi] + 1-phosphatidyl-1D-myo-inositol (1-18:1, 2-18:1) [Golgi membrane] => inositol phosphomannosylinositol phosphoceramide B' (C26) [Golgi] + diglyceride (1-18:1, 2-18:1) [Golgi membrane] | several | - | IPT1 | -
r_3387: inositolphosphotransferase (PI (1-18:1, 2-18:1) MIPC-B (C24)) | mannosylinositol phosphorylceramide B (C24) [Golgi] + 1-phosphatidyl-1D-myo-inositol (1-18:1, 2-18:1) [Golgi membrane] => inositol phosphomannosylinositol phosphoceramide B (C24) [Golgi] + diglyceride (1-18:1, 2-18:1) [Golgi membrane] | several | - | IPT1 | -
r_3395: inositolphosphotransferase (PI (1-18:1, 2-18:1) MIPC-B (C26)) | mannosylinositol phosphorylceramide B (C26) [Golgi] + 1-phosphatidyl-1D-myo-inositol (1-18:1, 2-18:1) [Golgi membrane] => inositol phosphomannosylinositol phosphoceramide B (C26) [Golgi] + diglyceride (1-18:1, 2-18:1) [Golgi membrane] | several | - | IPT1 | -
r_3403: inositolphosphotransferase (PI (1-18:1, 2-18:1) MIPC-C (C24)) | mannosylinositol phosphorylceramide C (C24) [Golgi] + 1-phosphatidyl-1D-myo-inositol (1-18:1, 2-18:1) [Golgi membrane] => inositol phosphomannosylinositol phosphoceramide C (C24) [Golgi] + diglyceride (1-18:1, 2-18:1) [Golgi membrane] | several | - | IPT1 | -
r_3411: inositolphosphotransferase (PI (1-18:1, 2-18:1) MIPC-C (C26)) | mannosylinositol phosphorylceramide C (C26) [Golgi] + 1-phosphatidyl-1D-myo-inositol (1-18:1, 2-18:1) [Golgi membrane] => inositol phosphomannosylinositol phosphoceramide C (C26) [Golgi] + diglyceride (1-18:1, 2-18:1) [Golgi membrane] | several | - | IPT1 | -
r_3419: inositolphosphotransferase (PI (1-18:1, 2-18:1) MIPC-D (C24)) | mannosylinositol phosphorylceramide D (C24) [Golgi] + 1-phosphatidyl-1D-myo-inositol (1-18:1, 2-18:1) [Golgi membrane] => inositol phosphomannosylinositol phosphoceramide D (C24) [Golgi] + diglyceride (1-18:1, 2-18:1) [Golgi membrane] | several | - | IPT1 | -
r_3427: inositolphosphotransferase (PI (1-18:1, 2-18:1) MIPC-D (C26)) | mannosylinositol phosphorylceramide D (C26) [Golgi] + 1-phosphatidyl-1D-myo-inositol (1-18:1, 2-18:1) [Golgi membrane] => inositol phosphomannosylinositol phosphoceramide D (C26) [Golgi] + diglyceride (1-18:1, 2-18:1) [Golgi membrane] | several | - | IPT1 | -
r_3435: IPC synthase (PI (1-18:1, 2-18:1) ceramide-1 (C24)) | ceramide-1 (C24) [Golgi] + 1-phosphatidyl-1D-myo-inositol (1-18:1, 2-18:1) [Golgi membrane] => inositol-P-ceramide A (C24) [Golgi] + diglyceride (1-18:1, 2-18:1) [Golgi membrane] | several | - | KEI1 and AUR1 | -
r_3443: IPC synthase (PI (1-18:1, 2-18:1) ceramide-1 (C26)) | ceramide-1 (C26) [Golgi] + 1-phosphatidyl-1D-myo-inositol (1-18:1, 2-18:1) [Golgi membrane] => inositol-P-ceramide A (C26) [Golgi] + diglyceride (1-18:1, 2-18:1) [Golgi membrane] | several | - | KEI1 and AUR1 | -
r_3467: IPC synthase (PI (1-18:1, 2-18:1) ceramide-2 (C24)) | ceramide-2 (C24) [Golgi] + 1-phosphatidyl-1D-myo-inositol (1-18:1, 2-18:1) [Golgi membrane] => inositol-P-ceramide B (C24) [Golgi] + diglyceride (1-18:1, 2-18:1) [Golgi membrane] | several | - | KEI1 and AUR1 | -
r_3475: IPC synthase (PI (1-18:1, 2-18:1) ceramide-2 (C26)) | ceramide-2 (C26) [Golgi] + 1-phosphatidyl-1D-myo-inositol (1-18:1, 2-18:1) [Golgi membrane] => inositol-P-ceramide B (C26) [Golgi] + diglyceride (1-18:1, 2-18:1) [Golgi membrane] | several | - | KEI1 and AUR1 | -
r_3499: IPC synthase (PI (1-18:1, 2-18:1) ceramide-4 (C24)) | ceramide-4 (C24) [Golgi] + 1-phosphatidyl-1D-myo-inositol (1-18:1, 2-18:1) [Golgi membrane] => inositol-P-ceramide D (C24) [Golgi] + diglyceride (1-18:1, 2-18:1) [Golgi membrane] | several | - | KEI1 and AUR1 | -
r_3507: IPC synthase (PI (1-18:1, 2-18:1) ceramide-4 (C26)) | ceramide-4 (C26) [Golgi] + 1-phosphatidyl-1D-myo-inositol (1-18:1, 2-18:1) [Golgi membrane] => inositol-P-ceramide D (C26) [Golgi] + diglyceride (1-18:1, 2-18:1) [Golgi membrane] | several | - | KEI1 and AUR1 | -
r_3844: 1-phosphatidyl-1D-myo-inositol (1-18:1, 2-18:1) transport, ER membrane-vacuolar membrane | 1-phosphatidyl-1D-myo-inositol (1-18:1, 2-18:1) [endoplasmic reticulum membrane] <=> 1-phosphatidyl-1D-myo-inositol (1-18:1, 2-18:1) [vacuolar membrane] | several | - | - | -
r_3876: 1-phosphatidyl-1D-myo-inositol (1-18:1, 2-18:1) transport, ER membrane-cell envelope | 1-phosphatidyl-1D-myo-inositol (1-18:1, 2-18:1) [endoplasmic reticulum membrane] <=> 1-phosphatidyl-1D-myo-inositol (1-18:1, 2-18:1) [cell envelope] | several | - | - | -
r_3936: 1-phosphatidyl-1D-myo-inositol (1-18:1, 2-18:1) transport, ER membrane-nucleus | 1-phosphatidyl-1D-myo-inositol (1-18:1, 2-18:1) [endoplasmic reticulum membrane] <=> 1-phosphatidyl-1D-myo-inositol (1-18:1, 2-18:1) [nucleus] | several | - | - | -
r_3570: sn-glycero-3-phosphocholine transport, ER membrane-cytoplasm | sn-glycero-3-phosphocholine [endoplasmic reticulum membrane] <=> sn-glycero-3-phosphocholine [cytoplasm] | several | - | - | -
r_1170_rvs: glycero-3-phosphocholine transport | sn-glycero-3-phosphocholine [cytoplasm] => sn-glycero-3-phosphocholine [extracellular] | several | - | GIT1 | -
r_1170_fwd: glycero-3-phosphocholine transport | sn-glycero-3-phosphocholine [extracellular] => sn-glycero-3-phosphocholine [cytoplasm] | several | - | GIT1 | -
r_3606_rvs: sn-glycero-3-phosphocholine transport, cell envelope-cytoplasm | sn-glycero-3-phosphocholine [cytoplasm] => sn-glycero-3-phosphocholine [cell envelope] | several | - | GIT1 | -
r_3606_fwd: sn-glycero-3-phosphocholine transport, cell envelope-cytoplasm | sn-glycero-3-phosphocholine [cell envelope] => sn-glycero-3-phosphocholine [cytoplasm] | several | - | GIT1 | -
r_3575: lauroyl-CoA transport, cytoplasm-lipid particle | lauroyl-CoA [cytoplasm] <=> lauroyl-CoA [lipid particle] | several | - | - | -
r_3576: myristoyl-CoA transport, cytoplasm-lipid particle | myristoyl-CoA [cytoplasm] <=> myristoyl-CoA [lipid particle] | several | - | - | -
r_3577: palmitoyl-CoA transport, cytoplasm-lipid particle | palmitoyl-CoA [cytoplasm] <=> palmitoyl-CoA [lipid particle] | several | - | - | -
r_3578: palmitoleoyl-CoA transport, cytoplasm-lipid particle | palmitoleoyl-CoA(4-) [cytoplasm] <=> palmitoleoyl-CoA(4-) [lipid particle] | several | - | - | -
r_3579: stearoyl-CoA transport, cytoplasm-lipid particle | stearoyl-CoA [cytoplasm] <=> stearoyl-CoA [lipid particle] | several | - | - | -
r_3580: oleoyl-CoA transport, cytoplasm-lipid particle | oleoyl-CoA [cytoplasm] <=> oleoyl-CoA [lipid particle] | several | - | - | -
r_3581: glycerol 3-phosphate transport, cytoplasm-lipid particle | glycerol 3-phosphate [cytoplasm] <=> glycerol 3-phosphate [lipid particle] | several | - | - | -
r_3583: NADPH transport, cytoplasm-lipid particle | NADPH [cytoplasm] <=> NADPH [lipid particle] | several | - | - | -
r_3585: ATP transport, cytoplasm-lipid particle | ATP [cytoplasm] <=> ATP [lipid particle] | several | - | - | -
r_3586: AMP transport, cytoplasm-lipid particle | AMP [cytoplasm] <=> AMP [lipid particle] | several | - | - | -
r_3587: diphosphate transport, cytoplasm-lipid particle | diphosphate [cytoplasm] <=> diphosphate [lipid particle] | several | - | - | -
r_3596: H2O transport, cytoplasm-lipid particle | H2O [cytoplasm] <=> H2O [lipid particle] | several | - | - | -
r_3597: glycerol transport, lipid particle-cytoplasm | glycerol [lipid particle] <=> glycerol [cytoplasm] | several | - | - | -
r_1172_1: glycerol transport via channel | glycerol [cytoplasm] => glycerol [extracellular] | several | - | AQY3 | -
r_1171_1: glycerol transport | H+ [extracellular] + glycerol [extracellular] => H+ [cytoplasm] + glycerol [cytoplasm] | several | - | STL1 | -
r_1172_2: glycerol transport via channel | glycerol [cytoplasm] => glycerol [extracellular] | several | - | FPS1 | -
r_1171_2: glycerol transport | H+ [extracellular] + glycerol [extracellular] => H+ [cytoplasm] + glycerol [cytoplasm] | several | - | GUP1 | -
r_1171_3: glycerol transport | H+ [extracellular] + glycerol [extracellular] => H+ [cytoplasm] + glycerol [cytoplasm] | several | - | GUP2 | -
r_3598: docosanoyl-CoA transport, lipid particle-cytoplasm | docosanoyl-CoA [lipid particle] <=> docosanoyl-CoA [cytoplasm] | several | - | - | -
r_2226: fatty acyl-CoA transport via ABC system (C22:0) | H2O [cytoplasm] + ATP [cytoplasm] + docosanoyl-CoA [cytoplasm] => H+ [cytoplasm] + phosphate [cytoplasm] + ADP [cytoplasm] + docosanoyl-CoA [peroxisome] | several | - | PXA2 and PXA1 | -
r_3522: docosanoyl-CoA transport, cytoplasm-ER membrane | docosanoyl-CoA [cytoplasm] <=> docosanoyl-CoA [endoplasmic reticulum membrane] | several | - | - | -
r_3613: docosanoyl-CoA transport, cell envelope-cytoplasm | docosanoyl-CoA [cell envelope] <=> docosanoyl-CoA [cytoplasm] | several | - | - | -
r_3599: tetracosanoyl-CoA transport, lipid particle-cytoplasm | tetracosanoyl-CoA [lipid particle] <=> tetracosanoyl-CoA [cytoplasm] | several | - | - | -
r_2063: tetracosanoyl-CoA transport | tetracosanoyl-CoA [cytoplasm] <=> tetracosanoyl-CoA [endoplasmic reticulum] | several | - | - | -
r_2227: fatty acyl-CoA transport via ABC system (C24:0) | H2O [cytoplasm] + ATP [cytoplasm] + tetracosanoyl-CoA [cytoplasm] => H+ [cytoplasm] + phosphate [cytoplasm] + ADP [cytoplasm] + tetracosanoyl-CoA [peroxisome] | several | - | PXA2 and PXA1 | -
r_3523: tetracosanoyl-CoA transport, cytoplasm-ER membrane | tetracosanoyl-CoA [cytoplasm] <=> tetracosanoyl-CoA [endoplasmic reticulum membrane] | several | - | - | -
r_3614: tetracosanoyl-CoA transport, cell envelope-cytoplasm | tetracosanoyl-CoA [cell envelope] <=> tetracosanoyl-CoA [cytoplasm] | several | - | - | -
r_3600: hexacosanoyl-CoA transport, lipid particle-cytoplasm | hexacosanoyl-CoA [lipid particle] <=> hexacosanoyl-CoA [cytoplasm] | several | - | - | -
r_1833: hexacosanoyl-CoA transport | hexacosanoyl-CoA [cytoplasm] <=> hexacosanoyl-CoA [endoplasmic reticulum] | several | - | - | -
r_2228: fatty acyl-CoA transport via ABC system (C26:0) | H2O [cytoplasm] + ATP [cytoplasm] + hexacosanoyl-CoA [cytoplasm] => H+ [cytoplasm] + phosphate [cytoplasm] + ADP [cytoplasm] + hexacosanoyl-CoA [peroxisome] | several | - | PXA2 and PXA1 | -
r_3524: hexacosanoyl-CoA transport, cytoplasm-ER membrane | hexacosanoyl-CoA [cytoplasm] <=> hexacosanoyl-CoA [endoplasmic reticulum membrane] | several | - | - | -
r_3615: hexacosanoyl-CoA transport, cell envelope-cytoplasm | hexacosanoyl-CoA [cell envelope] <=> hexacosanoyl-CoA [cytoplasm] | several | - | - | -
r_3601: ATP transport, cytoplasm-cell envelope | ATP [cytoplasm] <=> ATP [cell envelope] | several | - | - | -
r_3602: ADP transport, cytoplasm-cell envelope | ADP [cytoplasm] <=> ADP [cell envelope] | several | - | - | -
r_3603: H+ transport, cytoplasm-cell envelope | H+ [cytoplasm] <=> H+ [cell envelope] | several | - | - | -
r_3604_1_fwd: H2O transport, cytoplasm-cell envelope | H2O [cytoplasm] => H2O [cell envelope] | several | - | AQY2 | -
r_3604_1_rvs: H2O transport, cytoplasm-cell envelope | H2O [cell envelope] => H2O [cytoplasm] | several | - | AQY2 | -
r_3604_2_fwd: H2O transport, cytoplasm-cell envelope | H2O [cytoplasm] => H2O [cell envelope] | several | - | YLL053C | -
r_3604_2_rvs: H2O transport, cytoplasm-cell envelope | H2O [cell envelope] => H2O [cytoplasm] | several | - | YLL053C | -
r_3604_3_fwd: H2O transport, cytoplasm-cell envelope | H2O [cytoplasm] => H2O [cell envelope] | several | - | AQY1 | -
r_3604_3_rvs: H2O transport, cytoplasm-cell envelope | H2O [cell envelope] => H2O [cytoplasm] | several | - | AQY1 | -
r_3605_1_fwd: phosphate transport, cytoplasm-cell envelope | phosphate [cytoplasm] => phosphate [cell envelope] | several | - | PHO87 | -
r_3605_1_rvs: phosphate transport, cytoplasm-cell envelope | phosphate [cell envelope] => phosphate [cytoplasm] | several | - | PHO87 | -
r_3605_2_fwd: phosphate transport, cytoplasm-cell envelope | phosphate [cytoplasm] => phosphate [cell envelope] | several | - | PHO90 | -
r_3605_2_rvs: phosphate transport, cytoplasm-cell envelope | phosphate [cell envelope] => phosphate [cytoplasm] | several | - | PHO90 | -
r_3605_3_fwd: phosphate transport, cytoplasm-cell envelope | phosphate [cytoplasm] => phosphate [cell envelope] | several | - | PHO84 | -
r_3605_3_rvs: phosphate transport, cytoplasm-cell envelope | phosphate [cell envelope] => phosphate [cytoplasm] | several | - | PHO84 | -
r_3612: icosanoyl-CoA transport, cell envelope-cytoplasm | icosanoyl-CoA [cell envelope] <=> icosanoyl-CoA [cytoplasm] | several | - | - | -
r_2225: fatty acyl-CoA transport via ABC system (C20:0) | H2O [cytoplasm] + ATP [cytoplasm] + icosanoyl-CoA [cytoplasm] => H+ [cytoplasm] + phosphate [cytoplasm] + ADP [cytoplasm] + icosanoyl-CoA [peroxisome] | several | - | PXA2 and PXA1 | -
r_3521: icosanoyl-CoA transport, cytoplasm-ER membrane | icosanoyl-CoA [cytoplasm] <=> icosanoyl-CoA [endoplasmic reticulum membrane] | several | - | - | -
r_3616: 1-phosphatidyl-1D-myo-inositol 4,5-bisphosphate (1-16:0, 2-16:1) transport, cell envelope-cytoplasm | 1-phosphatidyl-1D-myo-inositol 4,5-bisphosphate (1-16:0, 2-16:1) [cell envelope] <=> 1-phosphatidyl-1D-myo-inositol 4,5-bisphosphate (1-16:0, 2-16:1) [cytoplasm] | several | - | - | -
r_3632: 1-phosphatidyl-1D-myo-inositol 4,5-bisphosphate (1-16:0, 2-16:1) transport, nucleus-cytoplasm | 1-phosphatidyl-1D-myo-inositol 4,5-bisphosphate (1-16:0, 2-16:1) [nucleus] <=> 1-phosphatidyl-1D-myo-inositol 4,5-bisphosphate (1-16:0, 2-16:1) [cytoplasm] | several | - | - | -
r_3617: 1-phosphatidyl-1D-myo-inositol 4,5-bisphosphate (1-16:1, 2-16:1) transport, cell envelope-cytoplasm | 1-phosphatidyl-1D-myo-inositol 4,5-bisphosphate (1-16:1, 2-16:1) [cell envelope] <=> 1-phosphatidyl-1D-myo-inositol 4,5-bisphosphate (1-16:1, 2-16:1) [cytoplasm] | several | - | - | -
r_3633: 1-phosphatidyl-1D-myo-inositol 4,5-bisphosphate (1-16:1, 2-16:1) transport, nucleus-cytoplasm | 1-phosphatidyl-1D-myo-inositol 4,5-bisphosphate (1-16:1, 2-16:1) [nucleus] <=> 1-phosphatidyl-1D-myo-inositol 4,5-bisphosphate (1-16:1, 2-16:1) [cytoplasm] | several | - | - | -
r_3618: 1-phosphatidyl-1D-myo-inositol 4,5-bisphosphate (1-18:0, 2-16:1) transport, cell envelope-cytoplasm | 1-phosphatidyl-1D-myo-inositol 4,5-bisphosphate (1-18:0, 2-16:1) [cell envelope] <=> 1-phosphatidyl-1D-myo-inositol 4,5-bisphosphate (1-18:0, 2-16:1) [cytoplasm] | several | - | - | -
r_3634: 1-phosphatidyl-1D-myo-inositol 4,5-bisphosphate (1-18:0, 2-16:1) transport, nucleus-cytoplasm | 1-phosphatidyl-1D-myo-inositol 4,5-bisphosphate (1-18:0, 2-16:1) [nucleus] <=> 1-phosphatidyl-1D-myo-inositol 4,5-bisphosphate (1-18:0, 2-16:1) [cytoplasm] | several | - | - | -
r_3619: 1-phosphatidyl-1D-myo-inositol 4,5-bisphosphate (1-18:1, 2-16:1) transport, cell envelope-cytoplasm | 1-phosphatidyl-1D-myo-inositol 4,5-bisphosphate (1-18:1, 2-16:1) [cell envelope] <=> 1-phosphatidyl-1D-myo-inositol 4,5-bisphosphate (1-18:1, 2-16:1) [cytoplasm] | several | - | - | -
r_3635: 1-phosphatidyl-1D-myo-inositol 4,5-bisphosphate (1-18:1, 2-16:1) transport, nucleus-cytoplasm | 1-phosphatidyl-1D-myo-inositol 4,5-bisphosphate (1-18:1, 2-16:1) [nucleus] <=> 1-phosphatidyl-1D-myo-inositol 4,5-bisphosphate (1-18:1, 2-16:1) [cytoplasm] | several | - | - | -
r_3620: 1-phosphatidyl-1D-myo-inositol 4,5-bisphosphate (1-16:0, 2-18:1) transport, cell envelope-cytoplasm | 1-phosphatidyl-1D-myo-inositol 4,5-bisphosphate (1-16:0, 2-18:1) [cell envelope] <=> 1-phosphatidyl-1D-myo-inositol 4,5-bisphosphate (1-16:0, 2-18:1) [cytoplasm] | several | - | - | -
r_3636: 1-phosphatidyl-1D-myo-inositol 4,5-bisphosphate (1-16:0, 2-18:1) transport, nucleus-cytoplasm | 1-phosphatidyl-1D-myo-inositol 4,5-bisphosphate (1-16:0, 2-18:1) [nucleus] <=> 1-phosphatidyl-1D-myo-inositol 4,5-bisphosphate (1-16:0, 2-18:1) [cytoplasm] | several | - | - | -
r_3621: 1-phosphatidyl-1D-myo-inositol 4,5-bisphosphate (1-16:1, 2-18:1) transport, cell envelope-cytoplasm | 1-phosphatidyl-1D-myo-inositol 4,5-bisphosphate (1-16:1, 2-18:1) [cell envelope] <=> 1-phosphatidyl-1D-myo-inositol 4,5-bisphosphate (1-16:1, 2-18:1) [cytoplasm] | several | - | - | -
r_3637: 1-phosphatidyl-1D-myo-inositol 4,5-bisphosphate (1-16:1, 2-18:1) transport, nucleus-cytoplasm | 1-phosphatidyl-1D-myo-inositol 4,5-bisphosphate (1-16:1, 2-18:1) [nucleus] <=> 1-phosphatidyl-1D-myo-inositol 4,5-bisphosphate (1-16:1, 2-18:1) [cytoplasm] | several | - | - | -
r_3622: 1-phosphatidyl-1D-myo-inositol 4,5-bisphosphate (1-18:0, 2-18:1) transport, cell envelope-cytoplasm | 1-phosphatidyl-1D-myo-inositol 4,5-bisphosphate (1-18:0, 2-18:1) [cell envelope] <=> 1-phosphatidyl-1D-myo-inositol 4,5-bisphosphate (1-18:0, 2-18:1) [cytoplasm] | several | - | - | -
r_3638: 1-phosphatidyl-1D-myo-inositol 4,5-bisphosphate (1-18:0, 2-18:1) transport, nucleus-cytoplasm | 1-phosphatidyl-1D-myo-inositol 4,5-bisphosphate (1-18:0, 2-18:1) [nucleus] <=> 1-phosphatidyl-1D-myo-inositol 4,5-bisphosphate (1-18:0, 2-18:1) [cytoplasm] | several | - | - | -
r_3623: 1-phosphatidyl-1D-myo-inositol 4,5-bisphosphate (1-18:1, 2-18:1) transport, cell envelope-cytoplasm | 1-phosphatidyl-1D-myo-inositol 4,5-bisphosphate (1-18:1, 2-18:1) [cell envelope] <=> 1-phosphatidyl-1D-myo-inositol 4,5-bisphosphate (1-18:1, 2-18:1) [cytoplasm] | several | - | - | -
r_3639: 1-phosphatidyl-1D-myo-inositol 4,5-bisphosphate (1-18:1, 2-18:1) transport, nucleus-cytoplasm | 1-phosphatidyl-1D-myo-inositol 4,5-bisphosphate (1-18:1, 2-18:1) [nucleus] <=> 1-phosphatidyl-1D-myo-inositol 4,5-bisphosphate (1-18:1, 2-18:1) [cytoplasm] | several | - | - | -
r_3624: 1-phosphatidyl-1D-myo-inositol 4-phosphate (1-16:0, 2-16:1) transport, cell envelope-cytoplasm | 1-phosphatidyl-1D-myo-inositol 4-phosphate (1-16:0, 2-16:1) [cell envelope] <=> 1-phosphatidyl-1D-myo-inositol 4-phosphate (1-16:0, 2-16:1) [cytoplasm] | several | - | - | -
r_3625: 1-phosphatidyl-1D-myo-inositol 4-phosphate (1-16:1, 2-16:1) transport, cell envelope-cytoplasm | 1-phosphatidyl-1D-myo-inositol 4-phosphate (1-16:1, 2-16:1) [cell envelope] <=> 1-phosphatidyl-1D-myo-inositol 4-phosphate (1-16:1, 2-16:1) [cytoplasm] | several | - | - | -
r_3626: 1-phosphatidyl-1D-myo-inositol 4-phosphate (1-18:0, 2-16:1) transport, cell envelope-cytoplasm | 1-phosphatidyl-1D-myo-inositol 4-phosphate (1-18:0, 2-16:1) [cell envelope] <=> 1-phosphatidyl-1D-myo-inositol 4-phosphate (1-18:0, 2-16:1) [cytoplasm] | several | - | - | -
r_3627: 1-phosphatidyl-1D-myo-inositol 4-phosphate (1-18:1, 2-16:1) transport, cell envelope-cytoplasm | 1-phosphatidyl-1D-myo-inositol 4-phosphate (1-18:1, 2-16:1) [cell envelope] <=> 1-phosphatidyl-1D-myo-inositol 4-phosphate (1-18:1, 2-16:1) [cytoplasm] | several | - | - | -
r_3628: 1-phosphatidyl-1D-myo-inositol 4-phosphate (1-16:0, 2-18:1) transport, cell envelope-cytoplasm | 1-phosphatidyl-1D-myo-inositol 4-phosphate (1-16:0, 2-18:1) [cell envelope] <=> 1-phosphatidyl-1D-myo-inositol 4-phosphate (1-16:0, 2-18:1) [cytoplasm] | several | - | - | -
r_3629: 1-phosphatidyl-1D-myo-inositol 4-phosphate (1-16:1, 2-18:1) transport, cell envelope-cytoplasm | 1-phosphatidyl-1D-myo-inositol 4-phosphate (1-16:1, 2-18:1) [cell envelope] <=> 1-phosphatidyl-1D-myo-inositol 4-phosphate (1-16:1, 2-18:1) [cytoplasm] | several | - | - | -
r_3630: 1-phosphatidyl-1D-myo-inositol 4-phosphate (1-18:0, 2-18:1) transport, cell envelope-cytoplasm | 1-phosphatidyl-1D-myo-inositol 4-phosphate (1-18:0, 2-18:1) [cell envelope] <=> 1-phosphatidyl-1D-myo-inositol 4-phosphate (1-18:0, 2-18:1) [cytoplasm] | several | - | - | -
r_3631: 1-phosphatidyl-1D-myo-inositol 4-phosphate (1-18:1, 2-18:1) transport, cell envelope-cytoplasm | 1-phosphatidyl-1D-myo-inositol 4-phosphate (1-18:1, 2-18:1) [cell envelope] <=> 1-phosphatidyl-1D-myo-inositol 4-phosphate (1-18:1, 2-18:1) [cytoplasm] | several | - | - | -
r_3640: diglyceride (1-16:0, 2-16:1) transport, nucleus-cytoplasm | diglyceride (1-16:0, 2-16:1) [nucleus] <=> diglyceride (1-16:0, 2-16:1) [cytoplasm] | several | - | - | -
r_3554: diglyceride (1-16:0, 2-16:1) transport, cytoplasm-ER membrane | diglyceride (1-16:0, 2-16:1) [cytoplasm] <=> diglyceride (1-16:0, 2-16:1) [endoplasmic reticulum membrane] | several | - | - | -
r_4088: diglyceride (1-16:0, 2-16:1) [endoplasmic reticulum membrane] SLIME rxn | diglyceride (1-16:0, 2-16:1) [endoplasmic reticulum membrane] => 0.256429 C16:0 chain [cytoplasm] + 0.254413 C16:1 chain [cytoplasm] + 0.568922 diglyceride backbone [endoplasmic reticulum membrane] | several | - | - | -
r_4058: diglyceride transport | diglyceride backbone [endoplasmic reticulum membrane] => diglyceride backbone [cytoplasm] | several | - | - | -
r_3588: diglyceride (1-16:0, 2-16:1) transport, cytoplasm-lipid particle | diglyceride (1-16:0, 2-16:1) [cytoplasm] <=> diglyceride (1-16:0, 2-16:1) [lipid particle] | several | - | - | -
r_3672: diglyceride (1-16:0, 2-16:1) transport, mitochondrial membrane-cytoplasm | diglyceride (1-16:0, 2-16:1) [mitochondrial membrane] <=> diglyceride (1-16:0, 2-16:1) [cytoplasm] | several | - | - | -
r_3641: diglyceride (1-16:1, 2-16:1) transport, nucleus-cytoplasm | diglyceride (1-16:1, 2-16:1) [nucleus] <=> diglyceride (1-16:1, 2-16:1) [cytoplasm] | several | - | - | -
r_3555: diglyceride (1-16:1, 2-16:1) transport, cytoplasm-ER membrane | diglyceride (1-16:1, 2-16:1) [cytoplasm] <=> diglyceride (1-16:1, 2-16:1) [endoplasmic reticulum membrane] | several | - | - | -
r_4090: diglyceride (1-16:1, 2-16:1) [endoplasmic reticulum membrane] SLIME rxn | diglyceride (1-16:1, 2-16:1) [endoplasmic reticulum membrane] => 0.508826 C16:1 chain [cytoplasm] + 0.56489 diglyceride backbone [endoplasmic reticulum membrane] | several | - | - | -
r_3589: diglyceride (1-16:1, 2-16:1) transport, cytoplasm-lipid particle | diglyceride (1-16:1, 2-16:1) [cytoplasm] <=> diglyceride (1-16:1, 2-16:1) [lipid particle] | several | - | - | -
r_3673: diglyceride (1-16:1, 2-16:1) transport, mitochondrial membrane-cytoplasm | diglyceride (1-16:1, 2-16:1) [mitochondrial membrane] <=> diglyceride (1-16:1, 2-16:1) [cytoplasm] | several | - | - | -
r_3642: diglyceride (1-18:0, 2-16:1) transport, nucleus-cytoplasm | diglyceride (1-18:0, 2-16:1) [nucleus] <=> diglyceride (1-18:0, 2-16:1) [cytoplasm] | several | - | - | -
r_3556: diglyceride (1-18:0, 2-16:1) transport, cytoplasm-ER membrane | diglyceride (1-18:0, 2-16:1) [cytoplasm] <=> diglyceride (1-18:0, 2-16:1) [endoplasmic reticulum membrane] | several | - | - | -
r_4092: diglyceride (1-18:0, 2-16:1) [endoplasmic reticulum membrane] SLIME rxn | diglyceride (1-18:0, 2-16:1) [endoplasmic reticulum membrane] => 0.284483 C18:0 chain [cytoplasm] + 0.254413 C16:1 chain [cytoplasm] + 0.59496 diglyceride backbone [endoplasmic reticulum membrane] | several | - | - | -
r_3590: diglyceride (1-18:0, 2-16:1) transport, cytoplasm-lipid particle | diglyceride (1-18:0, 2-16:1) [cytoplasm] <=> diglyceride (1-18:0, 2-16:1) [lipid particle] | several | - | - | -
r_3674: diglyceride (1-18:0, 2-16:1) transport, mitochondrial membrane-cytoplasm | diglyceride (1-18:0, 2-16:1) [mitochondrial membrane] <=> diglyceride (1-18:0, 2-16:1) [cytoplasm] | several | - | - | -
r_3643: diglyceride (1-18:1, 2-16:1) transport, nucleus-cytoplasm | diglyceride (1-18:1, 2-16:1) [nucleus] <=> diglyceride (1-18:1, 2-16:1) [cytoplasm] | several | - | - | -
r_3557: diglyceride (1-18:1, 2-16:1) transport, cytoplasm-ER membrane | diglyceride (1-18:1, 2-16:1) [cytoplasm] <=> diglyceride (1-18:1, 2-16:1) [endoplasmic reticulum membrane] | several | - | - | -
r_4094: diglyceride (1-18:1, 2-16:1) [endoplasmic reticulum membrane] SLIME rxn | diglyceride (1-18:1, 2-16:1) [endoplasmic reticulum membrane] => 0.254413 C16:1 chain [cytoplasm] + 0.282467 C18:1 chain [cytoplasm] + 0.592944 diglyceride backbone [endoplasmic reticulum membrane] | several | - | - | -
r_3591: diglyceride (1-18:1, 2-16:1) transport, cytoplasm-lipid particle | diglyceride (1-18:1, 2-16:1) [cytoplasm] <=> diglyceride (1-18:1, 2-16:1) [lipid particle] | several | - | - | -
r_3675: diglyceride (1-18:1, 2-16:1) transport, mitochondrial membrane-cytoplasm | diglyceride (1-18:1, 2-16:1) [mitochondrial membrane] <=> diglyceride (1-18:1, 2-16:1) [cytoplasm] | several | - | - | -
r_3644: diglyceride (1-16:0, 2-18:1) transport, nucleus-cytoplasm | diglyceride (1-16:0, 2-18:1) [nucleus] <=> diglyceride (1-16:0, 2-18:1) [cytoplasm] | several | - | - | -
r_3558: diglyceride (1-16:0, 2-18:1) transport, cytoplasm-ER membrane | diglyceride (1-16:0, 2-18:1) [cytoplasm] <=> diglyceride (1-16:0, 2-18:1) [endoplasmic reticulum membrane] | several | - | - | -
r_4089: diglyceride (1-16:0, 2-18:1) [endoplasmic reticulum membrane] SLIME rxn | diglyceride (1-16:0, 2-18:1) [endoplasmic reticulum membrane] => 0.256429 C16:0 chain [cytoplasm] + 0.282467 C18:1 chain [cytoplasm] + 0.59496 diglyceride backbone [endoplasmic reticulum membrane] | several | - | - | -
r_3592: diglyceride (1-16:0, 2-18:1) transport, cytoplasm-lipid particle | diglyceride (1-16:0, 2-18:1) [cytoplasm] <=> diglyceride (1-16:0, 2-18:1) [lipid particle] | several | - | - | -
r_3676: diglyceride (1-16:0, 2-18:1) transport, mitochondrial membrane-cytoplasm | diglyceride (1-16:0, 2-18:1) [mitochondrial membrane] <=> diglyceride (1-16:0, 2-18:1) [cytoplasm] | several | - | - | -
r_3645: diglyceride (1-16:1, 2-18:1) transport, nucleus-cytoplasm | diglyceride (1-16:1, 2-18:1) [nucleus] <=> diglyceride (1-16:1, 2-18:1) [cytoplasm] | several | - | - | -
r_3559: diglyceride (1-16:1, 2-18:1) transport, cytoplasm-ER membrane | diglyceride (1-16:1, 2-18:1) [cytoplasm] <=> diglyceride (1-16:1, 2-18:1) [endoplasmic reticulum membrane] | several | - | - | -
r_4091: diglyceride (1-16:1, 2-18:1) [endoplasmic reticulum membrane] SLIME rxn | diglyceride (1-16:1, 2-18:1) [endoplasmic reticulum membrane] => 0.254413 C16:1 chain [cytoplasm] + 0.282467 C18:1 chain [cytoplasm] + 0.592944 diglyceride backbone [endoplasmic reticulum membrane] | several | - | - | -
r_3593: diglyceride (1-16:1, 2-18:1) transport, cytoplasm-lipid particle | diglyceride (1-16:1, 2-18:1) [cytoplasm] <=> diglyceride (1-16:1, 2-18:1) [lipid particle] | several | - | - | -
r_3677: diglyceride (1-16:1, 2-18:1) transport, mitochondrial membrane-cytoplasm | diglyceride (1-16:1, 2-18:1) [mitochondrial membrane] <=> diglyceride (1-16:1, 2-18:1) [cytoplasm] | several | - | - | -
r_3646: diglyceride (1-18:0, 2-18:1) transport, nucleus-cytoplasm | diglyceride (1-18:0, 2-18:1) [nucleus] <=> diglyceride (1-18:0, 2-18:1) [cytoplasm] | several | - | - | -
r_3560: diglyceride (1-18:0, 2-18:1) transport, cytoplasm-ER membrane | diglyceride (1-18:0, 2-18:1) [cytoplasm] <=> diglyceride (1-18:0, 2-18:1) [endoplasmic reticulum membrane] | several | - | - | -
r_4093: diglyceride (1-18:0, 2-18:1) [endoplasmic reticulum membrane] SLIME rxn | diglyceride (1-18:0, 2-18:1) [endoplasmic reticulum membrane] => 0.284483 C18:0 chain [cytoplasm] + 0.282467 C18:1 chain [cytoplasm] + 0.623014 diglyceride backbone [endoplasmic reticulum membrane] | several | - | - | -
r_3594: diglyceride (1-18:0, 2-18:1) transport, cytoplasm-lipid particle | diglyceride (1-18:0, 2-18:1) [cytoplasm] <=> diglyceride (1-18:0, 2-18:1) [lipid particle] | several | - | - | -
r_3647: diglyceride (1-18:1, 2-18:1) transport, nucleus-cytoplasm | diglyceride (1-18:1, 2-18:1) [nucleus] <=> diglyceride (1-18:1, 2-18:1) [cytoplasm] | several | - | - | -
r_3561: diglyceride (1-18:1, 2-18:1) transport, cytoplasm-ER membrane | diglyceride (1-18:1, 2-18:1) [cytoplasm] <=> diglyceride (1-18:1, 2-18:1) [endoplasmic reticulum membrane] | several | - | - | -
r_4095: diglyceride (1-18:1, 2-18:1) [endoplasmic reticulum membrane] SLIME rxn | diglyceride (1-18:1, 2-18:1) [endoplasmic reticulum membrane] => 0.564934 C18:1 chain [cytoplasm] + 0.620998 diglyceride backbone [endoplasmic reticulum membrane] | several | - | - | -
r_3595: diglyceride (1-18:1, 2-18:1) transport, cytoplasm-lipid particle | diglyceride (1-18:1, 2-18:1) [cytoplasm] <=> diglyceride (1-18:1, 2-18:1) [lipid particle] | several | - | - | -
r_3648: H2O transport, cytoplasm-vacuolar membrane | H2O [cytoplasm] <=> H2O [vacuolar membrane] | several | - | - | -
r_3649_fwd: phosphate transport, cytoplasm-vacuolar membrane | phosphate [cytoplasm] => phosphate [vacuolar membrane] | several | - | PHO91 | -
r_3649_rvs: phosphate transport, cytoplasm-vacuolar membrane | phosphate [vacuolar membrane] => phosphate [cytoplasm] | several | - | PHO91 | -
r_3650: H+ transport, cytoplasm-vacuolar membrane | H+ [cytoplasm] <=> H+ [vacuolar membrane] | several | - | - | -
r_3651: ATP transport, cytoplasm-vacuolar membrane | ATP [cytoplasm] <=> ATP [vacuolar membrane] | several | - | - | -
r_3652: ADP transport, cytoplasm-vacuolar membrane | ADP [cytoplasm] <=> ADP [vacuolar membrane] | several | - | - | -
r_3653: carbon dioxide transport, cytoplasm-vacuolar membrane | CO2 [cytoplasm] <=> CO2 [vacuolar membrane] | several | - | - | -
r_3654: 1-phosphatidyl-1D-myo-inositol 3,5-bisphosphate (1-16:0, 2-16:1) transport, vacuolar membrane-cytoplasm | 1-phosphatidyl-1D-myo-inositol 3,5-bisphosphate (1-16:0, 2-16:1) [vacuolar membrane] <=> 1-phosphatidyl-1D-myo-inositol 3,5-bisphosphate (1-16:0, 2-16:1) [cytoplasm] | several | - | - | -
r_3655: 1-phosphatidyl-1D-myo-inositol 3,5-bisphosphate (1-16:1, 2-16:1) transport, vacuolar membrane-cytoplasm | 1-phosphatidyl-1D-myo-inositol 3,5-bisphosphate (1-16:1, 2-16:1) [vacuolar membrane] <=> 1-phosphatidyl-1D-myo-inositol 3,5-bisphosphate (1-16:1, 2-16:1) [cytoplasm] | several | - | - | -
r_3656: 1-phosphatidyl-1D-myo-inositol 3,5-bisphosphate (1-18:0, 2-16:1) transport, vacuolar membrane-cytoplasm | 1-phosphatidyl-1D-myo-inositol 3,5-bisphosphate (1-18:0, 2-16:1) [vacuolar membrane] <=> 1-phosphatidyl-1D-myo-inositol 3,5-bisphosphate (1-18:0, 2-16:1) [cytoplasm] | several | - | - | -
r_3657: 1-phosphatidyl-1D-myo-inositol 3,5-bisphosphate (1-18:1, 2-16:1) transport, vacuolar membrane-cytoplasm | 1-phosphatidyl-1D-myo-inositol 3,5-bisphosphate (1-18:1, 2-16:1) [vacuolar membrane] <=> 1-phosphatidyl-1D-myo-inositol 3,5-bisphosphate (1-18:1, 2-16:1) [cytoplasm] | several | - | - | -
r_3658: 1-phosphatidyl-1D-myo-inositol 3,5-bisphosphate (1-16:0, 2-18:1) transport, vacuolar membrane-cytoplasm | 1-phosphatidyl-1D-myo-inositol 3,5-bisphosphate (1-16:0, 2-18:1) [vacuolar membrane] <=> 1-phosphatidyl-1D-myo-inositol 3,5-bisphosphate (1-16:0, 2-18:1) [cytoplasm] | several | - | - | -
r_3659: 1-phosphatidyl-1D-myo-inositol 3,5-bisphosphate (1-16:1, 2-18:1) transport, vacuolar membrane-cytoplasm | 1-phosphatidyl-1D-myo-inositol 3,5-bisphosphate (1-16:1, 2-18:1) [vacuolar membrane] <=> 1-phosphatidyl-1D-myo-inositol 3,5-bisphosphate (1-16:1, 2-18:1) [cytoplasm] | several | - | - | -
r_3660: 1-phosphatidyl-1D-myo-inositol 3,5-bisphosphate (1-18:0, 2-18:1) transport, vacuolar membrane-cytoplasm | 1-phosphatidyl-1D-myo-inositol 3,5-bisphosphate (1-18:0, 2-18:1) [vacuolar membrane] <=> 1-phosphatidyl-1D-myo-inositol 3,5-bisphosphate (1-18:0, 2-18:1) [cytoplasm] | several | - | - | -
r_3661: 1-phosphatidyl-1D-myo-inositol 3,5-bisphosphate (1-18:1, 2-18:1) transport, vacuolar membrane-cytoplasm | 1-phosphatidyl-1D-myo-inositol 3,5-bisphosphate (1-18:1, 2-18:1) [vacuolar membrane] <=> 1-phosphatidyl-1D-myo-inositol 3,5-bisphosphate (1-18:1, 2-18:1) [cytoplasm] | several | - | - | -
r_3662: H2O transport, cytoplasm-Golgi membrane | H2O [cytoplasm] <=> H2O [Golgi membrane] | several | - | - | -
r_3663: phosphate transport, cytoplasm-Golgi membrane | phosphate [cytoplasm] <=> phosphate [Golgi membrane] | several | - | - | -
r_3664: H+ transport, cytoplasm-Golgi membrane | H+ [cytoplasm] <=> H+ [Golgi membrane] | several | - | - | -
r_3665: carbon dioxide transport, cytoplasm-Golgi membrane | CO2 [cytoplasm] <=> CO2 [Golgi membrane] | several | - | - | -
r_3666: ATP transport, cytoplasm-Golgi membrane | ATP [cytoplasm] <=> ATP [Golgi membrane] | several | - | - | -
r_3667: ADP transport, cytoplasm-Golgi membrane | ADP [cytoplasm] <=> ADP [Golgi membrane] | several | - | - | -
r_3668: H2O transport, cytoplasm-mitochondrial membrane | H2O [cytoplasm] <=> H2O [mitochondrial membrane] | several | - | - | -
r_3669: carbon dioxide transport, cytoplasm-mitochondrial membrane | CO2 [cytoplasm] <=> CO2 [mitochondrial membrane] | several | - | - | -
r_3670: palmitoleoyl-CoA transport, cytoplasm-mitochondrial membrane | palmitoleoyl-CoA(4-) [cytoplasm] <=> palmitoleoyl-CoA(4-) [mitochondrial membrane] | several | - | - | -
r_3671: oleoyl-CoA transport, cytoplasm-mitochondrial membrane | oleoyl-CoA [cytoplasm] <=> oleoyl-CoA [mitochondrial membrane] | several | - | - | -